One subsystem of AGORA2 Bacillus cereus BAG5X1 1, a genome-scale metabolic model of Bacillus cereus BAG5X1 1, version 2.01: 16 reactions and 29 genes.

1. 1-pyrroline-5-carboxylate dehydrogenase, EC 1.5.1.12
   1-Pyrroline-5-carboxylate + 2 H2O + NAD+ -> L-glutamate + H+ + NADH  (cytosol)
   Genes: IEE_RS24150

2. ATP:L-glutamate 1-phosphotransferase
   ATP + L-glutamate + H+ <-> ADP + L-Glutamyl 1-phosphate  (cytosol)
   Genes: IEE_RS01830 or WP_002198882.1

3. Glutamine Synthetase, EC 6.3.1.2
   ATP + L-glutamate + Ammonium -> ADP + L-glutamine + H+ + phosphate  (cytosol)
   Genes: 1053189.3.1764_18.peg

4. L-Glutamine:D-glutamyl-peptide 5-glutamyltransferase
   D-Glutamyl-peptide + L-glutamine <-> 5-L-Glutamyl-D-glutamyl-peptide + Ammonium  (cytosol)
   Genes: IEE_RS07500 or WP_002111495.1

5. glutaminase, EC 1.4.1.13, 1.4.7.1, 3.5.1.2, 3.5.1.38, 4.3.3.6, 6.3.4.2, 6.3.5.2, 6.3.5.4, 6.3.5.5
   L-glutamine + H2O -> L-glutamate + Ammonium  (cytosol)
   Genes: 1053189.3.4793.peg

6. Glutamate Decarboxylase, EC 4.1.1.15
   L-glutamate + H+ -> 4-Aminobutanoate + CO2  (cytosol)
   Genes: (IEE_RS10630 or WP_002199900.1) or (WP_002199492.1 or IEE_RS07505 or WP_002107282.1)

7. 4-aminobutyrate transaminase, EC 2.6.1.19
   4-Aminobutanoate + 2-Oxoglutarate -> L-glutamate + Succinic semialdehyde  (cytosol)
   Genes: IEE_RS21455 or IEE_RS14285 or IEE_RS24080

8. glutamate dehydrogenase (NAD), EC 1.4.1.4
   L-glutamate + H2O + NAD+ -> 2-Oxoglutarate + H+ + NADH + Ammonium  (cytosol)
   Genes: 1053189.3.3762_6.peg

9. D-alanine transaminase, EC 2.6.1.21
   2-Oxoglutarate + D-alanine <-> D-Glutamate + Pyruvate  (cytosol)
   Genes: (IEE_RS15070 or IEE_RS01355) or (WP_002112937.1 or WP_002200632.1)

10. D-Glutamate hydro-lyase (cyclizing)
   D-Glutamate <-> 5-Oxo-D-proline + H2O  (cytosol)
   Genes: WP_002112030.1 or IEE_RS05180

11. D-Glutamate(D-aspartate):oxygen oxidoreductase (deaminating)
   D-Glutamate + H2O + O2 -> 2-Oxoglutarate + Hydrogen peroxide + Ammonium  (cytosol)
   Genes: WP_002200225.1

12. glutamate dehydrogenase (NADP), EC 1.4.1.4
   L-glutamate + H2O + NADP+ <-> 2-Oxoglutarate + H+ + NADPH + Ammonium  (cytosol)
   Genes: 1053189.3.3762_2.peg

13. L-Glutamate:NADP+ oxidoreductase (transaminating), EC 1.4.1.13
   2 L-glutamate + NADP+ <-> 2-Oxoglutarate + L-glutamine + H+ + NADPH  (cytosol)
   Genes: (IEE_RS19780 or IEE_RS23300 or IEE_RS12440) and unknown gene

14. glutamate synthase (NADH2), EC 1.4.1.13
   2-Oxoglutarate + L-glutamine + H+ + NADH -> 2 L-glutamate + NAD+  (cytosol)
   Genes: 1053189.3.4761_1.peg

15. glutamate racemase, EC 5.1.1.3
   D-Glutamate <-> L-glutamate  (cytosol)
   Genes: 1053189.3.978.peg

16. 1-pyrroline-5-carboxylate dehydrogenase, EC 1.5.1.12
   L-Glutamate 5-semialdehyde + H2O + NAD+ -> L-glutamate + 2 H+ + NADH  (cytosol)
   Genes: IEE_RS24150

Subsystem: Glutamate metabolism